# Cardiolipin Biosynthesis CL(12:0/13:0/15:0/i-19:0) (SMP0263921)

Organism: Mus musculus
Category: Metabolite Pathway / Metabolic

## Description
Cardiolipin (CL) is an important component of the inner mitochondrial membrane where it constitutes about 20% of the total lipid composition. It is essential for the optimal function of numerous enzymes that are involved in mitochondrial energy metabolism (Wikipedia). Cardiolipin biosynthesis occurs mainly in the mitochondria, but there also exists an alternative synthesis route for CDP-diacylglycerol that takes place in the endoplasmic reticulum. This second route may supplement this pathway. All membrane-localized enzymes are coloured dark green in the image. First, dihydroxyacetone phosphate (or glycerone phosphate) from glycolysis is used by the cytosolic enzyme glycerol-3-phosphate dehydrogenase [NAD(+)] to synthesize sn-glycerol 3-phosphate. Second, the mitochondrial outer membrane enzyme glycerol-3-phosphate acyltransferase esterifies an acyl-group to the sn-1 position of sn-glycerol 3-phosphate to form 1-acyl-sn-glycerol 3-phosphate (lysophosphatidic acid or LPA). Third, the enzyme 1-acyl-sn-glycerol-3-phosphate acyltransferase converts LPA into phosphatidic acid (PA or 1,2-diacyl-sn-glycerol 3-phosphate) by esterifying an acyl-group to the sn-2 position of the glycerol backbone. PA is then transferred to the inner mitochondrial membrane to continue cardiolipin synthesis. Fourth, magnesium-dependent phosphatidate cytidylyltransferase catalyzes the conversion of PA into CDP-diacylglycerol. Fifth, CDP-diacylglycerol--glycerol-3-phosphate 3-phosphatidyltransferase synthesizes phosphatidylglycerophosphate (PGP). Sixth, phosphatidylglycerophosphatase and protein-tyrosine phosphatase dephosphorylates PGP to form phosphatidylglycerol (PG). Last, cardiolipin synthase catalyzes the synthesis of cardiolipin by transferring a phosphatidyl group from a second CDP-diacylglycerol to PG. It requires a divalent metal cation cofactor.

## References
PMID 3027100, PMID 3755721, PMID 3015943, PMID 1721057, PMID 16682971, PMID 16141072